One subsystem of SRR9206302.asm1 (Gibbons-Lab/2021_microbiome_course_data), a genome-scale metabolic model of an organism or community that the file does not name: 159 reactions and 48 genes.
The model file names no subsystems; reactions are grouped by the subsystem or pathway that their identifiers have in BiGG, VMH, KEGG or MetaCyc, so a group may be only a fragment of its pathway.

- 1,2-Diacyl-sn-glycerol (ditetradecanoyl, n-C14:0) [periplasm] -> 1,2-Diacyl-sn-glycerol (ditetradecanoyl, n-C14:0) [cytosol]. 1,2 diacylglycerol transport via flipping (periplasm to cytoplasm, n-C14:0), no gene assigned.
- 1,2-Diacyl-sn-glycerol (dihexadecanoyl, n-C16:0) [periplasm] -> 1,2-Diacyl-sn-glycerol (dihexadecanoyl, n-C16:0) [cytosol]. 1,2 diacylglycerol transport via flipping (periplasm to cytoplasm, n-C16:0), no gene assigned.
- 1,2-Diacyl-sn-glycerol (dioctadecanoyl, n-C18:0) [periplasm] -> 1,2-Diacyl-sn-glycerol (dioctadecanoyl, n-C18:0) [cytosol]. 1,2 diacylglycerol transport via flipping (periplasm to cytoplasm, n-C18:0), no gene assigned.
- 1,2-Diacyl-sn-glycerol (dioctadec-11-enoyl, n-C18:1) [periplasm] -> 1,2-Diacyl-sn-glycerol (dioctadec-11-enoyl, n-C18:1) [cytosol]. 1,2 diacylglycerol transport via flipping (periplasm to cytoplasm, n-C18:1), no gene assigned.
- 1,4-alpha-D-glucan [periplasm] + ATP [cytosol] + H2O [cytosol] -> 1,4-alpha-D-glucan [cytosol] + ADP [cytosol] + H+ [cytosol] + Phosphate [cytosol]. 1,4-alpha-D-glucan transport via ABC system (periplasm), no gene assigned.
- 2-tetradec-7-enoyl-sn-glycerol 3-phosphate [periplasm] -> 2-tetradec-7-enoyl-sn-glycerol 3-phosphate [cytosol]. 2-Acyl-sn-glycero-3-phosphatidate (n-C14:1) transporter via facilitated diffusion (periplasm), no gene assigned.
- 2-Acyl-sn-glycero-3-phosphoethanolamine (n-C12:0) [periplasm] -> 2-Acyl-sn-glycero-3-phosphoethanolamine (n-C12:0) [cytosol]. 2-Acyl-sn-glycero-3-phosphoethanolamine (n-C12:0) transporter via facilitated diffusion (periplasm), no gene assigned.
- 2-Acyl-sn-glycero-3-phosphoethanolamine (n-C14:0) [periplasm] -> 2-Acyl-sn-glycero-3-phosphoethanolamine (n-C14:0) [cytosol]. 2-Acyl-sn-glycero-3-phosphoethanolamine (n-C14:0) transporter via facilitated diffusion (periplasm), no gene assigned.
- 2-Acyl-sn-glycero-3-phosphoethanolamine (n-C14:1) [periplasm] -> 2-Acyl-sn-glycero-3-phosphoethanolamine (n-C14:1) [cytosol]. 2-Acyl-sn-glycero-3-phosphoethanolamine (n-C14:1) transporter via facilitated diffusion (periplasm), no gene assigned.
- 2-Acyl-sn-glycero-3-phosphoethanolamine (n-C16:0) [periplasm] -> 2-Acyl-sn-glycero-3-phosphoethanolamine (n-C16:0) [cytosol]. 2-Acyl-sn-glycero-3-phosphoethanolamine (n-C16:0) transporter via facilitated diffusion (periplasm), encoded by k141_68_20.
- 2-Acyl-sn-glycero-3-phosphoethanolamine (n-C16:1) [periplasm] -> 2-Acyl-sn-glycero-3-phosphoethanolamine (n-C16:1) [cytosol]. 2-Acyl-sn-glycero-3-phosphoethanolamine (n-C16:1) transporter via facilitated diffusion (periplasm), encoded by k141_68_20.
- 2-Acyl-sn-glycero-3-phosphoethanolamine (n-C18:0) [periplasm] -> 2-Acyl-sn-glycero-3-phosphoethanolamine (n-C18:0) [cytosol]. 2-Acyl-sn-glycero-3-phosphoethanolamine (n-C18:0) transporter via facilitated diffusion (periplasm), encoded by k141_68_20.
- 2-Acyl-sn-glycero-3-phosphoethanolamine (n-C18:1) [periplasm] -> 2-Acyl-sn-glycero-3-phosphoethanolamine (n-C18:1) [cytosol]. 2-Acyl-sn-glycero-3-phosphoethanolamine (n-C18:1) transporter via facilitated diffusion (periplasm), encoded by k141_68_20.
- 2-Acyl-sn-glycero-3-phosphoglycerol (n-C12:0) [periplasm] -> 2-Acyl-sn-glycero-3-phosphoglycerol (n-C12:0) [cytosol]. 2-Acyl-sn-glycero-3-phosphoglycerol (n-C12:0) transporter via facilitated diffusion (periplasm), no gene assigned.
- 2-Acyl-sn-glycero-3-phosphoglycerol (n-C14:1) [periplasm] -> 2-Acyl-sn-glycero-3-phosphoglycerol (n-C14:1) [cytosol]. 2-Acyl-sn-glycero-3-phosphoglycerol (n-C14:1) transporter via facilitated diffusion (periplasm), no gene assigned.
- 2-Acyl-sn-glycero-3-phosphoglycerol (n-C16:0) [periplasm] -> 2-Acyl-sn-glycero-3-phosphoglycerol (n-C16:0) [cytosol]. 2-Acyl-sn-glycero-3-phosphoglycerol (n-C16:0) transporter via facilitated diffusion (periplasm), encoded by k141_68_20.
- 2-Acyl-sn-glycero-3-phosphoglycerol (n-C16:1) [periplasm] -> 2-Acyl-sn-glycero-3-phosphoglycerol (n-C16:1) [cytosol]. 2-Acyl-sn-glycero-3-phosphoglycerol (n-C16:1) transporter via facilitated diffusion (periplasm), encoded by k141_68_20.
- 2-Acyl-sn-glycero-3-phosphoglycerol (n-C18:0) [periplasm] -> 2-Acyl-sn-glycero-3-phosphoglycerol (n-C18:0) [cytosol]. 2-Acyl-sn-glycero-3-phosphoglycerol (n-C18:0) transporter via facilitated diffusion (periplasm), encoded by k141_68_20.
- 2-Acyl-sn-glycero-3-phosphoglycerol (n-C18:1) [periplasm] -> 2-Acyl-sn-glycero-3-phosphoglycerol (n-C18:1) [cytosol]. 2-Acyl-sn-glycero-3-phosphoglycerol (n-C18:1) transporter via facilitated diffusion (periplasm), encoded by k141_68_20.
- D-Glycerate 2-phosphate [periplasm] + Phosphate [cytosol] -> D-Glycerate 2-phosphate [cytosol] + Phosphate [periplasm]. D Glycerate 2 phosphate phosphate antiporter periplasm, encoded by k141_61_118.
- 3-Phospho-D-glycerate [periplasm] + Phosphate [cytosol] -> 3-Phospho-D-glycerate [cytosol] + Phosphate [periplasm]. 3 Phospho D glycerate phosphate antiporter periplasm, encoded by k141_61_118.
- Adenosine [periplasm] + H+ [periplasm] -> Adenosine [cytosol] + H+ [cytosol]. Adenosine transport in via proton symport (periplasm), encoded by k141_5_31.
- D-Alanyl-D-alanine [periplasm] + ATP [cytosol] + H2O [cytosol] -> ADP [cytosol] + D-Alanyl-D-alanine [cytosol] + H+ [cytosol] + Phosphate [cytosol]. D-alanyl-D-alanine (DalaDala) transport via ABC system (periplasm), encoded by k141_46_29.
- L-Alanine [periplasm] + ATP [cytosol] + H2O [cytosol] -> ADP [cytosol] + L-Alanine [cytosol] + H+ [cytosol] + Phosphate [cytosol]. L-alanine transport via ABC system (periplasm), encoded by k141_23_19 or (k141_17_180 and k141_23_19).
- L-Alanine [periplasm] + Sodium [periplasm] -> L-Alanine [cytosol] + Sodium [cytosol]. L-alanine transport in via sodium symport (periplasm), encoded by k141_74_111.
- Ampicillin [periplasm] -> Ampicillin [cytosol]. Ampicilin transport  periplasm, no gene assigned.
- L-Aspartate [periplasm] + ATP [cytosol] + H2O [cytosol] -> ADP [cytosol] + L-Aspartate [cytosol] + H+ [cytosol] + Phosphate [cytosol]. L-aspartate transport via ABC system (periplasm) (EC 3.6.3.21), encoded by k141_47_34 or k141_71_71.
- L-Aspartate [periplasm] <-> L-Aspartate [cytosol]. L-aspartate uptake via facillitated diffusion, encoded by k141_62_55.
- ATP [cytosol] + Calcium [periplasm] + H2O [cytosol] -> ADP [cytosol] + Calcium [cytosol] + H+ [cytosol] + Phosphate [cytosol]. Calcium transport via ABC system (periplasm) (EC 3.6.3.8), encoded by k141_9_134.
- Cadmium [cytosol] + H+ [periplasm] + Potassium [periplasm] -> Cadmium [periplasm] + H+ [cytosol] + Potassium [cytosol]. Cadmium (Cd+2) transport out via proton antiport (periplasm), encoded by k141_21_28 or k141_50_71 or (k141_21_28 and k141_53_20) or (k141_50_71 and k141_53_20).
- ATP [cytosol] + Cys Gly [periplasm] + H2O [cytosol] -> ADP [cytosol] + Cys Gly [cytosol] + H+ [cytosol] + Phosphate [cytosol]. L-Cysteinylglycine (Cys-Gly) transport via ABC system (periplasm), encoded by k141_46_29.
- ATP [cytosol] + Choline [periplasm] + H2O [cytosol] -> ADP [cytosol] + Choline [cytosol] + H+ [cytosol] + Phosphate [cytosol]. Choline transport via ABC system (periplasm), encoded by k141_45_62 or k141_47_34.
- Chloramphenicol [periplasm] -> Chloramphenicol [cytosol]. Chloramphenicol transport via diffusion  periplasm to cytosol, no gene assigned.
- CO2 [periplasm] <-> CO2 [cytosol]. CO2 transporter via diffusion (periplasm), spontaneous (no gene).
- Co2+ [cytosol] + H+ [periplasm] + Potassium [periplasm] -> Co2+ [periplasm] + H+ [cytosol] + Potassium [cytosol]. Cobalt transport out via proton antiporter (periplasm), encoded by k141_21_28 or k141_50_71 or (k141_21_28 and k141_53_20) or (k141_50_71 and k141_53_20).
- ATP [cytosol] + Copper [periplasm] + H2O [cytosol] -> ADP [cytosol] + Copper [cytosol] + H+ [cytosol] + Phosphate [cytosol]. Copper transport via ABC system (periplasm) (EC 3.6.3.4), encoded by k141_50_93 or (k141_17_143 and k141_17_203).
- Cytidine [periplasm] + H+ [periplasm] -> Cytidine [cytosol] + H+ [cytosol]. Cytidine transport in via proton symport (periplasm), encoded by k141_5_31.
- Deoxyadenosine [periplasm] + H+ [periplasm] -> Deoxyadenosine [cytosol] + H+ [cytosol]. Deoxyadenosine transport in via proton symport (periplasm), encoded by k141_5_31.
- D-Alanine [periplasm] + ATP [cytosol] + H2O [cytosol] -> ADP [cytosol] + D-Alanine [cytosol] + H+ [cytosol] + Phosphate [cytosol]. D-alanine transport via ABC peptide transporter, encoded by k141_23_19 and k141_61_110.
- Deoxycytidine [periplasm] + H+ [periplasm] -> Deoxycytidine [cytosol] + H+ [cytosol]. Deoxycytidine transport in via proton symport (periplasm), encoded by k141_5_31.
- Deoxyguanosine [periplasm] + H+ [periplasm] -> Deoxyguanosine [cytosol] + H+ [cytosol]. Deoxyguanosine transport in via proton symport (periplasm), encoded by k141_5_31.
- Deoxyinosine [periplasm] + H+ [periplasm] -> Deoxyinosine [cytosol] + H+ [cytosol]. Deoxyinosine transport in via proton symport (periplasm), encoded by k141_5_31.
- Deoxyuridine [periplasm] + H+ [periplasm] -> Deoxyuridine [cytosol] + H+ [cytosol]. Deoxyuridine transport in via proton symport (periplasm), encoded by k141_5_31.
- D-Fructose 6-phosphate [periplasm] + 2 Phosphate [cytosol] -> D-Fructose 6-phosphate [cytosol] + 2 Phosphate [periplasm]. Fructose-6-phosphate transport via phosphate antiport (periplasm), encoded by k141_61_118.
- ATP [cytosol] + CoA [cytosol] + H+ [periplasm] + Pentanoate [periplasm] -> AMP [cytosol] + H+ [cytosol] + Diphosphate [cytosol] + Pentanoyl-CoA [cytosol]. Fatty-acid--CoA ligase (pentanoate / valerate transport via vectoral Co-A coupling), encoded by k141_17_73 or k141_9_93.
- Formaldehyde [periplasm] <-> Formaldehyde [cytosol]. Formaldehyde transport via diffusion (periplasm), spontaneous (no gene).
- Iron (Fe3+) [periplasm] + GTP [cytosol] + H2O [cytosol] -> Iron (Fe3+) [cytosol] + GDP [cytosol] + H+ [cytosol] + Phosphate [cytosol]. Iron (III) transport via ABC system (GTP) (periplasm), encoded by k141_47_44.
- ATP [cytosol] + Enterochelin [cytosol] + H2O [cytosol] -> ADP [cytosol] + Enterochelin [periplasm] + H+ [cytosol] + Phosphate [cytosol]. Enterochelin transport2 via ABC system periplasm, encoded by k141_61_35.
- Fumarate [periplasm] <-> Fumarate [cytosol]. Fumarate transport via diffusion in (periplasm), encoded by k141_62_55.
- D-Glucose 6-phosphate [periplasm] + 2 Phosphate [cytosol] -> D-Glucose 6-phosphate [cytosol] + 2 Phosphate [periplasm]. Glucose-6-phosphate transport via phosphate antiport (periplasm), encoded by k141_61_118.
- D-Galactose [periplasm] + H+ [periplasm] -> D-Galactose [cytosol] + H+ [cytosol]. D-galactose transport in via proton symport (periplasm), encoded by k141_74_139.
- D-Glucosamine 6-phosphate [periplasm] + 2 Phosphate [cytosol] -> D-Glucosamine 6-phosphate [cytosol] + 2 Phosphate [periplasm]. D-Glucosamine 6-phosphate transport via phosphate antiport (periplasm), encoded by k141_61_118.
- D-Glucuronate [periplasm] + H+ [periplasm] -> D-Glucuronate [cytosol] + H+ [cytosol]. D-glucuronate transport via proton symport, reversible (periplasm), encoded by k141_68_38.
- D-Glucose [periplasm] + H+ [periplasm] -> D-Glucose [cytosol] + H+ [cytosol]. D-glucose transport in via proton symport (periplasm), encoded by k141_74_139.
- ATP [cytosol] + L-Glutamine [periplasm] + H2O [cytosol] -> ADP [cytosol] + L-Glutamine [cytosol] + H+ [cytosol] + Phosphate [cytosol]. L-glutamine transport via ABC system (periplasm) (EC 3.6.3.21), encoded by k141_47_34 or k141_71_71.
- ATP [cytosol] + L-Glutamate [periplasm] + H2O [cytosol] -> ADP [cytosol] + L-Glutamate [cytosol] + H+ [cytosol] + Phosphate [cytosol]. L-glutamate transport via ABC system (periplasm) (EC 3.6.3.21), encoded by k141_47_34 or k141_71_71.
- Glycerol 3-phosphate [periplasm] + Phosphate [cytosol] -> Glycerol 3-phosphate [cytosol] + Phosphate [periplasm]. Glycerol-3-phosphate : phosphate antiporter (periplasm), encoded by k141_61_118.
- Glycerol [cytosol] <-> Glycerol [periplasm]. Glycerol transport via channel (periplasm), spontaneous (no gene).
- Guanosine [periplasm] + H+ [periplasm] -> Guanosine [cytosol] + H+ [cytosol]. Guanosine transport in via proton symport (periplasm), encoded by k141_5_31.
- ATP [cytosol] + Reduced glutathione [cytosol] + H2O [cytosol] -> ADP [cytosol] + Reduced glutathione [periplasm] + H+ [cytosol] + Phosphate [cytosol]. Glutathione export via ABC system (cytoplasm to periplasm), encoded by k141_61_35.
- H2O [periplasm] <-> H2O [cytosol]. H2O transport via diffusion (periplasm), spontaneous (no gene).
- Hydrogen [periplasm] <-> Hydrogen [cytosol]. Hydrogen transport diffusion (periplasm), spontaneous (no gene).
- Mercury charged 2 [periplasm] -> Mercury charged 2 [cytosol]. Mercury  Hg2  transport via diffusion  periplasm to cytoplasm, no gene assigned.
- ATP [cytosol] + H2O [cytosol] + Potassium [periplasm] -> ADP [cytosol] + H+ [periplasm] + Potassium [cytosol] + Phosphate [cytosol]. H+/K+ gastric/non-gastric P-ATPase and ABC ATPase (periplasm) (EC 3.6.3.10, 3.6.3.12), encoded by k141_74_145 and k141_74_146 and k141_74_147.
- ATP [cytosol] + H2O [cytosol] + L-Isoleucine [periplasm] -> ADP [cytosol] + H+ [cytosol] + L-Isoleucine [cytosol] + Phosphate [cytosol]. L-isoleucine transport via ABC system (periplasm), encoded by k141_17_180 or k141_23_19 or k141_71_71 or (k141_17_180 and k141_23_19) or (k141_23_19 and k141_61_110).
- H+ [periplasm] + Indole [periplasm] -> H+ [cytosol] + Indole [cytosol]. Indole transport via proton symport, irreversible (periplasm), encoded by k141_17_120 or k141_47_47 or (k141_17_120 and k141_50_71) or (k141_47_47 and k141_50_71).
- H+ [periplasm] + Inosine [periplasm] -> H+ [cytosol] + Inosine [cytosol]. Inosine transport in via proton symport (periplasm), encoded by k141_5_31.
- H+ [periplasm] + Lactose [cytosol] -> H+ [cytosol] + Lactose [periplasm]. Lactose transport via proton aniport (periplasm), encoded by k141_71_79.
- ATP [cytosol] + H2O [cytosol] + L-Leucine [periplasm] -> ADP [cytosol] + H+ [cytosol] + L-Leucine [cytosol] + Phosphate [cytosol]. L-leucine transport via ABC system (periplasm), encoded by k141_17_180 or k141_23_19 or k141_71_71 or (k141_17_180 and k141_23_19) or (k141_23_19 and k141_61_110).
- ATP [cytosol] + H2O [cytosol] + L-Lysine [periplasm] -> ADP [cytosol] + H+ [cytosol] + L-Lysine [cytosol] + Phosphate [cytosol]. L-lysine transport via ABC system (periplasm) (EC 3.6.3.21), encoded by k141_71_71.
- H+ [periplasm] + L-Lyxose [periplasm] -> H+ [cytosol] + L-Lyxose [cytosol]. L-Lyxose transport via proton symport (periplasm), encoded by k141_8_26.
- D-Mannose 6-phosphate [periplasm] + 2 Phosphate [cytosol] -> D-Mannose 6-phosphate [cytosol] + 2 Phosphate [periplasm]. Mannose-6-phosphate transport via phosphate antiport (periplasm), encoded by k141_61_118.
- Methanol [periplasm] <-> Methanol [cytosol]. Methanol reversible transport via diffusion (periplasm), spontaneous (no gene).
- ATP [cytosol] + H2O [cytosol] + L-Methionine [periplasm] -> ADP [cytosol] + H+ [cytosol] + L-Methionine [cytosol] + Phosphate [cytosol]. L-methionine transport via ABC system (periplasm), encoded by k141_21_66 or k141_45_130 or k141_71_71.
- H+ [periplasm] + Magnesium [periplasm] -> H+ [cytosol] + Magnesium [cytosol]. Magnesium transport in via proton symport (periplasm), encoded by k141_45_105.
- H+ [periplasm] + Manganese [periplasm] -> H+ [cytosol] + Manganese [cytosol]. Manganese (Mn+2) transport in via proton symport (periplasm), encoded by k141_17_203 or k141_18_17.
- M-Xylene [periplasm] <-> M-Xylene [cytosol]. Passive diffusion, no gene assigned.
- H+ [periplasm] + Ammonium [cytosol] -> H+ [cytosol] + Ammonium [periplasm]. Ammonia transport out via proton antiport, encoded by k141_55_14.
- H+ [periplasm] + Potassium [periplasm] + Nickel [cytosol] -> H+ [cytosol] + Potassium [cytosol] + Nickel [periplasm]. Nickel transport out via antiport (periplasm), encoded by k141_21_28 or k141_50_71 or (k141_21_28 and k141_53_20) or (k141_50_71 and k141_53_20).
- ATP [cytosol] + H2O [cytosol] + 1,2-didodecanoyl-sn-glycerol 3-phosphate [cytosol] -> ADP [cytosol] + H+ [cytosol] + 1,2-didodecanoyl-sn-glycerol 3-phosphate [periplasm] + Phosphate [cytosol]. Phosphatidate transport via ABC system (n-C12:0, periplasm), encoded by k141_61_35.
- ATP [cytosol] + H2O [cytosol] + 1,2-ditetradecanoyl-sn-glycerol 3-phosphate [cytosol] -> ADP [cytosol] + H+ [cytosol] + 1,2-ditetradecanoyl-sn-glycerol 3-phosphate [periplasm] + Phosphate [cytosol]. Phosphatidate transport via ABC system (n-C14:0, periplasm), encoded by k141_61_35.
- ATP [cytosol] + H2O [cytosol] + 1,2-ditetradec-7-enoyl-sn-glycerol 3-phosphate [cytosol] -> ADP [cytosol] + H+ [cytosol] + 1,2-ditetradec-7-enoyl-sn-glycerol 3-phosphate [periplasm] + Phosphate [cytosol]. Phosphatidate transport via ABC system (n-C14:1, periplasm), encoded by k141_61_35.
- ATP [cytosol] + H2O [cytosol] + 1,2-dihexadecanoyl-sn-glycerol 3-phosphate [cytosol] -> ADP [cytosol] + H+ [cytosol] + 1,2-dihexadecanoyl-sn-glycerol 3-phosphate [periplasm] + Phosphate [cytosol]. Phosphatidate transport via ABC system (n-C16:0, periplasm), encoded by k141_61_35.
- ATP [cytosol] + H2O [cytosol] + 1,2-dihexadec-9-enoyl-sn-glycerol 3-phosphate [cytosol] -> ADP [cytosol] + H+ [cytosol] + 1,2-dihexadec-9-enoyl-sn-glycerol 3-phosphate [periplasm] + Phosphate [cytosol]. Phosphatidate transport via ABC system (n-C16:1, periplasm), encoded by k141_61_35.
- ATP [cytosol] + H2O [cytosol] + 1,2-dioctadecanoyl-sn-glycerol 3-phosphate [cytosol] -> ADP [cytosol] + H+ [cytosol] + 1,2-dioctadecanoyl-sn-glycerol 3-phosphate [periplasm] + Phosphate [cytosol]. Phosphatidate transport via ABC system (n-C18:0, periplasm), encoded by k141_61_35.
- ATP [cytosol] + H2O [cytosol] + 1,2-dioctadec-11-enoyl-sn-glycerol 3-phosphate [cytosol] -> ADP [cytosol] + H+ [cytosol] + 1,2-dioctadec-11-enoyl-sn-glycerol 3-phosphate [periplasm] + Phosphate [cytosol]. Phosphatidate transport via ABC system (n-C18:1, periplasm), encoded by k141_61_35.
- ATP [cytosol] + H2O [cytosol] + Phosphatidylethanolamine (didodecanoyl, n-C12:0) [cytosol] -> ADP [cytosol] + H+ [cytosol] + Phosphatidylethanolamine (didodecanoyl, n-C12:0) [periplasm] + Phosphate [cytosol]. Phosphatidylethanolamine transport via ABC system (n-C12:0, periplasm), encoded by k141_61_35.
- ATP [cytosol] + H2O [cytosol] + Phosphatidylethanolamine (ditetradecanoyl, n-C14:0) [cytosol] -> ADP [cytosol] + H+ [cytosol] + Phosphatidylethanolamine (ditetradecanoyl, n-C14:0) [periplasm] + Phosphate [cytosol]. Phosphatidylethanolamine transport via ABC system (n-C14:0, periplasm), encoded by k141_61_35.
- ATP [cytosol] + H2O [cytosol] + Phosphatidylethanolamine (ditetradec-7-enoyl, n-C14:1) [cytosol] -> ADP [cytosol] + H+ [cytosol] + Phosphatidylethanolamine (ditetradec-7-enoyl, n-C14:1) [periplasm] + Phosphate [cytosol]. Phosphatidylethanolamine transport via ABC system (n-C14:1, periplasm), encoded by k141_61_35.
- ATP [cytosol] + H2O [cytosol] + Phosphatidylethanolamine (dihexadecanoyl, n-C16:0) [cytosol] -> ADP [cytosol] + H+ [cytosol] + Phosphatidylethanolamine (dihexadecanoyl, n-C16:0) [periplasm] + Phosphate [cytosol]. Phosphatidylethanolamine transport via ABC system (n-C16:0, periplasm), encoded by k141_61_35.
- ATP [cytosol] + H2O [cytosol] + Phosphatidylethanolamine (dihexadec-9enoyl, n-C16:1) [cytosol] -> ADP [cytosol] + H+ [cytosol] + Phosphatidylethanolamine (dihexadec-9enoyl, n-C16:1) [periplasm] + Phosphate [cytosol]. Phosphatidylethanolamine transport via ABC system (n-C16:1, periplasm), encoded by k141_61_35.
- ATP [cytosol] + H2O [cytosol] + Phosphatidylethanolamine (dioctadecanoyl, n-C18:0) [cytosol] -> ADP [cytosol] + H+ [cytosol] + Phosphatidylethanolamine (dioctadecanoyl, n-C18:0) [periplasm] + Phosphate [cytosol]. Phosphatidylethanolamine transport via ABC system (n-C18:0, periplasm), encoded by k141_61_35.
- ATP [cytosol] + H2O [cytosol] + Phosphatidylethanolamine (dioctadec-11-enoyl, n-C18:1) [cytosol] -> ADP [cytosol] + H+ [cytosol] + Phosphatidylethanolamine (dioctadec-11-enoyl, n-C18:1) [periplasm] + Phosphate [cytosol]. Phosphatidylethanolamine transport via ABC system (n-C18:1, periplasm), encoded by k141_61_35.
- Phosphoenolpyruvate [periplasm] + Phosphate [cytosol] -> Phosphoenolpyruvate [cytosol] + Phosphate [periplasm]. Phosphoenolpyruvate phosphate antiporter periplasm, encoded by k141_61_118.
- N-Acetyl-D-glucosamine [periplasm] + Phosphoenolpyruvate [cytosol] -> N-Acetyl-D-glucosamine 6-phosphate [cytosol] + Pyruvate [cytosol]. N-Acetyl-D-glucosamine transport via PEP:Pyr PTS  (periplasm), encoded by k141_47_61 or (k141_47_61 and k141_47_62).
- N-Acetylmuramate [periplasm] + Phosphoenolpyruvate [cytosol] -> N-acetylmuramate 6-phosphate [cytosol] + Pyruvate [cytosol]. N-acetylmuramate transport via PEP:Pyr PTS (periplasm), encoded by k141_47_61 and k141_47_62.
- Cellobiose [extracellular space] + Phosphoenolpyruvate [cytosol] -> 6-Phospho-beta-D-glucosyl-(1,4)-D-glucose [cytosol] + Pyruvate [cytosol]. Cellobiose transport via PEPPyr PTS, encoded by k141_47_62 or (k141_47_61 and k141_47_62).
- D-Fructose [periplasm] + Phosphoenolpyruvate [cytosol] -> D-Fructose 6-phosphate [cytosol] + Pyruvate [cytosol]. Fructose transport via PEP:Pyr PTS (f6p generating) (periplasm), encoded by k141_47_61 or (k141_47_61 and k141_47_62).
- D-Fructose [periplasm] + Phosphoenolpyruvate [cytosol] -> D-Fructose 1-phosphate [cytosol] + Pyruvate [cytosol]. D-fructose transport via PEP:Pyr PTS (periplasm), encoded by k141_47_62 or (k141_47_60 and k141_47_61) or (k141_47_60 and k141_47_61 and k141_47_62).
- D-Glucose [periplasm] + Phosphoenolpyruvate [cytosol] -> D-Glucose 6-phosphate [cytosol] + Pyruvate [cytosol]. D-glucose transport via PEP:Pyr PTS (periplasm), encoded by k141_47_61 or (k141_47_61 and k141_47_62).
- D-Mannitol [periplasm] + Phosphoenolpyruvate [cytosol] -> D-Mannitol 1-phosphate [cytosol] + Pyruvate [cytosol]. Mannitol transport via PEP:Pyr PTS (periplasm), encoded by (k141_47_60 and k141_47_61) or (k141_47_61 and k141_47_62) or (k141_47_60 and k141_47_61 and k141_47_62).
- ATP [cytosol] + H2O [cytosol] + Phosphatidylglycerol (didodecanoyl, n-C12:0) [cytosol] -> ADP [cytosol] + H+ [cytosol] + Phosphatidylglycerol (didodecanoyl, n-C12:0) [periplasm] + Phosphate [cytosol]. Phosphatidylglycerol transport via ABC system (n-C12:0, periplasm), encoded by k141_61_35.
- ATP [cytosol] + H2O [cytosol] + Phosphatidylglycerol (ditetradecanoyl, n-C14:0) [cytosol] -> ADP [cytosol] + H+ [cytosol] + Phosphatidylglycerol (ditetradecanoyl, n-C14:0) [periplasm] + Phosphate [cytosol]. Phosphatidylglycerol transport via ABC system (n-C14:0, periplasm), encoded by k141_61_35.
- ATP [cytosol] + H2O [cytosol] + Phosphatidylglycerol (ditetradec-7-enoyl, n-C14:1) [cytosol] -> ADP [cytosol] + H+ [cytosol] + Phosphatidylglycerol (ditetradec-7-enoyl, n-C14:1) [periplasm] + Phosphate [cytosol]. Phosphatidylglycerol transport via ABC system (n-C14:1, periplasm), encoded by k141_61_35.
- ATP [cytosol] + H2O [cytosol] + Phosphatidylglycerol (dihexadecanoyl, n-C16:0) [cytosol] -> ADP [cytosol] + H+ [cytosol] + Phosphatidylglycerol (dihexadecanoyl, n-C16:0) [periplasm] + Phosphate [cytosol]. Phosphatidylglycerol transport via ABC system (n-C16:0, periplasm), encoded by k141_61_35.
- ATP [cytosol] + H2O [cytosol] + Phosphatidylglycerol (dihexadec-9-enoyl, n-C16:1) [cytosol] -> ADP [cytosol] + H+ [cytosol] + Phosphatidylglycerol (dihexadec-9-enoyl, n-C16:1) [periplasm] + Phosphate [cytosol]. Phosphatidylglycerol transport via ABC system (n-C16:1, periplasm), encoded by k141_61_35.
- ATP [cytosol] + H2O [cytosol] + Phosphatidylglycerol (dioctadecanoyl, n-C18:0) [cytosol] -> ADP [cytosol] + H+ [cytosol] + Phosphatidylglycerol (dioctadecanoyl, n-C18:0) [periplasm] + Phosphate [cytosol]. Phosphatidylglycerol transport via ABC system (n-C18:0, periplasm), encoded by k141_61_35.
- ATP [cytosol] + H2O [cytosol] + Phosphatidylglycerol (dioctadec-11-enoyl, n-C18:1) [cytosol] -> ADP [cytosol] + H+ [cytosol] + Phosphatidylglycerol (dioctadec-11-enoyl, n-C18:1) [periplasm] + Phosphate [cytosol]. Phosphatidylglycerol transport via ABC system (n-C18:1, periplasm), encoded by k141_61_35.
- ATP [cytosol] + H2O [cytosol] + Phosphatidylglycerophosphate (didodecanoyl, n-C12:0) [cytosol] -> ADP [cytosol] + H+ [cytosol] + Phosphatidylglycerophosphate (didodecanoyl, n-C12:0) [periplasm] + Phosphate [cytosol]. Phosphatidylglycerophosphate transport via ABC system (n-C12:0, periplasm), encoded by k141_61_35.
- ATP [cytosol] + H2O [cytosol] + Phosphatidylglycerophosphate (ditetradecanoyl, n-C14:0) [cytosol] -> ADP [cytosol] + H+ [cytosol] + Phosphatidylglycerophosphate (ditetradecanoyl, n-C14:0) [periplasm] + Phosphate [cytosol]. Phosphatidylglycerophosphate transport via ABC system (n-C14:0, periplasm), encoded by k141_61_35.
- ATP [cytosol] + H2O [cytosol] + Phosphatidylglycerophosphate (ditetradec-7-enoyl, n-C14:1) [cytosol] -> ADP [cytosol] + H+ [cytosol] + Phosphatidylglycerophosphate (ditetradec-7-enoyl, n-C14:1) [periplasm] + Phosphate [cytosol]. Phosphatidylglycerophosphate transport via ABC system (n-C14:1, periplasm), encoded by k141_61_35.
- ATP [cytosol] + H2O [cytosol] + Phosphatidylglycerophosphate (dihexadecanoyl, n-C16:0) [cytosol] -> ADP [cytosol] + H+ [cytosol] + Phosphatidylglycerophosphate (dihexadecanoyl, n-C16:0) [periplasm] + Phosphate [cytosol]. Phosphatidylglycerophosphate transport via ABC system (n-C16:0, periplasm), encoded by k141_61_35.
- ATP [cytosol] + H2O [cytosol] + Phosphatidylglycerophosphate (dihexadec-9-enoyl, n-C16:1) [cytosol] -> ADP [cytosol] + H+ [cytosol] + Phosphatidylglycerophosphate (dihexadec-9-enoyl, n-C16:1) [periplasm] + Phosphate [cytosol]. Phosphatidylglycerophosphate transport via ABC system (n-C16:1, periplasm), encoded by k141_61_35.
- ATP [cytosol] + H2O [cytosol] + Phosphatidylglycerophosphate (dioctadecanoyl, n-C18:0) [cytosol] -> ADP [cytosol] + H+ [cytosol] + Phosphatidylglycerophosphate (dioctadecanoyl, n-C18:0) [periplasm] + Phosphate [cytosol]. Phosphatidylglycerophosphate transport via ABC system (n-C18:0, periplasm), encoded by k141_61_35.
- ATP [cytosol] + H2O [cytosol] + Phosphatidylglycerophosphate (dioctadec-11-enoyl, n-C18:1) [cytosol] -> ADP [cytosol] + H+ [cytosol] + Phosphatidylglycerophosphate (dioctadec-11-enoyl, n-C18:1) [periplasm] + Phosphate [cytosol]. Phosphatidylglycerophosphate transport via ABC system (n-C18:1, periplasm), encoded by k141_61_35.
- ATP [cytosol] + H2O [cytosol] + Protoheme [periplasm] -> ADP [cytosol] + H+ [cytosol] + Protoheme [cytosol] + Phosphate [cytosol]. Protoheme transport via ABC system  periplasm to cytosol, encoded by k141_20_13.
- 3 Sodium [periplasm] + Phosphate [periplasm] -> 3 Sodium [cytosol] + Phosphate [cytosol]. Phosphate transport in via three Na+ symporter (periplasm), no gene assigned.
- H2O [cytosol] + Diphosphate [cytosol] -> H+ [periplasm] + 2 Phosphate [cytosol]. Inorganic diphosphatase (one proton translocation) (periplasm) (EC 3.6.1.1), encoded by k141_44_46.
- ATP [cytosol] + H2O [cytosol] + L-Prolinylglycine [periplasm] -> ADP [cytosol] + H+ [cytosol] + Phosphate [cytosol] + L-Prolinylglycine [cytosol]. L-Prolinylglycine (Pro-Gly) transport via ABC system (periplasm), encoded by k141_46_29.
- ATP [cytosol] + H2O [cytosol] + Putrescine [periplasm] -> ADP [cytosol] + H+ [cytosol] + Phosphate [cytosol] + Putrescine [cytosol]. Putrescine transport via ABC system (periplasm) (EC 3.6.3.31), encoded by k141_47_34 or k141_61_114.
- P-methyltoluene [periplasm] -> P-methyltoluene [cytosol]. P methyltoluene passive diffusion, no gene assigned.
- 3 Hydroxypentanoic acid [periplasm] <-> 3 Hydroxypentanoic acid [cytosol]. R 3 Hydroxy acid transport diffusion C50   periplasm, no gene assigned.
- H+ [periplasm] + L-Rhamnose [periplasm] -> H+ [cytosol] + L-Rhamnose [cytosol]. L-rhamnose transport via proton symport (periplasm), encoded by k141_8_26.
- ATP [cytosol] + H2O [cytosol] + Salmochelin-S4 [cytosol] -> ADP [cytosol] + H+ [cytosol] + Phosphate [cytosol] + Salmochelin-S4 [periplasm]. Salmochelin S4 transport via ABC system periplasm, encoded by k141_61_35.
- ATP [cytosol] + H2O [cytosol] + Sulfite [periplasm] -> ADP [cytosol] + H+ [cytosol] + Phosphate [cytosol] + Sulfite [cytosol]. Sulfite transport via ABC system (periplasm), encoded by k141_21_66 or k141_46_29.
- ATP [cytosol] + H2O [cytosol] + Spermidine [periplasm] -> ADP [cytosol] + H+ [cytosol] + Phosphate [cytosol] + Spermidine [cytosol]. Spermidine transport via ABC system (periplasm) (EC 3.6.3.31), encoded by k141_47_34.
- Succinate [periplasm] <-> Succinate [cytosol]. Succinate transport via diffusion in (periplasm), encoded by k141_62_55.
- H+ [periplasm] + Thymidine [periplasm] -> H+ [cytosol] + Thymidine [cytosol]. Thymidine transport in via proton symport (periplasm), encoded by k141_5_31.
- ATP [cytosol] + H2O [cytosol] + L-Threonine [periplasm] -> ADP [cytosol] + H+ [cytosol] + Phosphate [cytosol] + L-Threonine [cytosol]. L-threonine transport via ABC system (periplasm), encoded by k141_17_180 or k141_23_19 or (k141_17_180 and k141_23_19).
- 2 4 6 Trinitrotoluene [periplasm] -> 2 4 6 Trinitrotoluene [cytosol]. Trinitrotoluene transport via diffusion  periplasm to cytosol  irreversible, no gene assigned.
- Toluene [periplasm] -> Toluene [cytosol]. Toluene transport via diffusion, no gene assigned.
- H+ [periplasm] + Tetracycline [periplasm] -> H+ [cytosol] + Tetracycline [cytosol]. Tetracycline transport, no gene assigned.
- Urea [periplasm] <-> Urea [cytosol]. Urea transport via facilitate diffusion (periplasm), no gene assigned.
- H+ [periplasm] + Uridine [periplasm] -> H+ [cytosol] + Uridine [cytosol]. Uridine transport in via proton symport (periplasm), encoded by k141_5_31.
- ATP [cytosol] + H2O [cytosol] + L-Valine [periplasm] -> ADP [cytosol] + H+ [cytosol] + Phosphate [cytosol] + L-Valine [cytosol]. L-valine transport via ABC system (periplasm), encoded by k141_17_180 or k141_23_19 or k141_71_71 or (k141_17_180 and k141_23_19) or (k141_23_19 and k141_61_110).
- H+ [periplasm] + Xanthosine [periplasm] -> H+ [cytosol] + Xanthosine [cytosol]. Xanthosine transport via proton symport (periplasm), encoded by k141_5_31.
- H+ [periplasm] + D-Xylose [periplasm] -> H+ [cytosol] + D-Xylose [cytosol]. D-xylose transport in via proton symport (periplasm), encoded by k141_74_139.
- H+ [periplasm] + Potassium [periplasm] + Zinc [cytosol] -> H+ [cytosol] + Potassium [cytosol] + Zinc [periplasm]. Zinc transport out via antiport (periplasm), encoded by k141_21_28 or k141_50_71 or (k141_21_28 and k141_53_20) or (k141_50_71 and k141_53_20).
- L-Arabinose [periplasm] + ATP [cytosol] + H2O [cytosol] -> ADP [cytosol] + L-Arabinose [cytosol] + H+ [cytosol] + Phosphate [cytosol]. L-arabinose transport via ABC system (periplasm) (EC 3.6.3.17), encoded by k141_61_110.
- L-Arabinose [cytosol] + H+ [periplasm] -> L-Arabinose [periplasm] + H+ [cytosol]. L-arabinose transport via proton antiport (periplasm), encoded by k141_71_79.
- L-Arabinose [periplasm] + H+ [periplasm] -> L-Arabinose [cytosol] + H+ [cytosol]. L-arabinose transport via proton symport (periplasm), encoded by k141_55_19 or k141_74_139.
- ATP [cytosol] + Chromate [periplasm] + H2O [cytosol] -> ADP [cytosol] + Chromate [cytosol] + H+ [cytosol] + Phosphate [cytosol]. Chromate transport via ABC system (periplasm), encoded by k141_21_66 or k141_46_29.
- Chromate [cytosol] + H+ [periplasm] -> Chromate [periplasm] + H+ [cytosol]. Chromate transport out via proton antiport (cytoplasm to periplasm), encoded by k141_51_12 and k141_51_13.
- ATP [cytosol] + L-Cysteine [cytosol] + H2O [cytosol] -> ADP [cytosol] + L-Cysteine [periplasm] + H+ [cytosol] + Phosphate [cytosol]. L-cysteine export via ABC system (cytoplasm to periplasm) (EC 3.6.3.21), encoded by k141_61_35.
- ATP [cytosol] + L-Cysteine [periplasm] + H2O [cytosol] -> ADP [cytosol] + L-Cysteine [cytosol] + H+ [cytosol] + Phosphate [cytosol]. L-cysteine uptake via ABC system (periplasm) (EC 3.6.3.21), encoded by k141_45_130.
- L-Cysteine [cytosol] -> L-Cysteine [periplasm]. L-cysteine export via facilitated transport, encoded by k141_21_60.
- D Arabinose [periplasm] + ATP [cytosol] + H2O [cytosol] -> ADP [cytosol] + D Arabinose [cytosol] + H+ [cytosol] + Phosphate [cytosol]. D-arabinose transport via ABC system (periplasm), encoded by k141_61_110.
- D Arabinose [cytosol] + H+ [periplasm] -> D Arabinose [periplasm] + H+ [cytosol]. D-arabinose transport via proton antiport (periplasm), encoded by k141_71_79.
- D Arabinose [periplasm] + H+ [periplasm] -> D Arabinose [cytosol] + H+ [cytosol]. D-arabinose transport via proton symport (periplasm), encoded by k141_55_19 or k141_74_139.
- Fe2+ [periplasm] + GTP [cytosol] + H2O [cytosol] -> Fe2+ [cytosol] + GDP [cytosol] + H+ [cytosol] + Phosphate [cytosol]. Iron (II) transport via ABC system (GTP) (periplasm), encoded by k141_47_44.
- Fe2+ [cytosol] + H+ [periplasm] + Potassium [periplasm] -> Fe2+ [periplasm] + H+ [cytosol] + Potassium [cytosol]. Iron(II) transport out via antiport (periplasm), encoded by k141_21_28 or k141_50_71 or (k141_21_28 and k141_53_20) or (k141_50_71 and k141_53_20).
- Formate [periplasm] + H+ [periplasm] -> Formate [cytosol] + H+ [cytosol]. Formate transport via proton symport (uptake only, periplasm), encoded by k141_21_99.
- Formate [cytosol] -> Formate [periplasm]. Formate transport via diffusion (cytoplasm to periplasm), encoded by k141_21_99.
- ATP [cytosol] + Glycine betaine [periplasm] + H2O [cytosol] -> ADP [cytosol] + Glycine betaine [cytosol] + H+ [cytosol] + Phosphate [cytosol]. Glycine betaine transport via ABC system (periplasm), encoded by k141_23_19 or k141_45_62 or k141_47_34.
- Glycine betaine [cytosol] + H+ [periplasm] -> Glycine betaine [periplasm] + H+ [cytosol]. Glycine betaine transport via proton antiport (periplasm), no gene assigned.
- Glycine [periplasm] + Sodium [periplasm] -> Glycine [cytosol] + Sodium [cytosol]. Glycine transport in via sodium symport (periplasm), encoded by k141_74_111.
- Glycine [cytosol] <-> Glycine [periplasm]. Glycine transport via facillitated diffusion, no gene assigned.
- H+ [periplasm] + Melibiose [periplasm] -> H+ [cytosol] + Melibiose [cytosol]. Melibiose transport in via symport (periplasm), no gene assigned.
- H+ [periplasm] + Melibiose [cytosol] -> H+ [cytosol] + Melibiose [periplasm]. Melibiose transport in via antiport (periplasm), encoded by k141_71_79.

Subsystem: Transport, Inner Membrane